186192.0 (lanl/friendlyNets): Reactions with no subsystem (part 1 of 2)
Organism: Marinithermus hydrothermalis
192 reactions and 182 genes.

- fa6 + ATP + CoA → AMP + fa6coa + PPi in the cytosol. FACOAL160(ISO) (EC 6.2.1.3), encoded by AEB12043.1 or AEB12123.1 or AEB12124.1 or AEB10803.1 or AEB12868.1.
- Myristoyl-ACP + CoA ⇌ Myristoyl-CoA + ACP in the cytosol. [Acyl-carrier-protein] acetyltransferase, encoded by AEB11591.1.
- Octodecanoyl-ACP + CoA + H+ ⇌ strcoa + ACP in the cytosol. stearyl-ACP:[acyl-carrier-protein] transferase (EC 2.3.1.3), encoded by AEB11591.1.
- hexadecenoate + ATP + ACP → Hexadecenoyl-ACP + PPi + AMP + 2 H+ in the cytosol. acyl-[acyl-carrier-protein] synthetase  (n-C16:1) (EC 6.2.1.20), encoded by AEB11589.1.
- ddca + ATP + ACP → PPi + AMP + H+ + Dodecanoyl-ACP in the cytosol. laurate-[acyl-carrier-protein] ligase (EC 6.2.1.20), encoded by AEB11589.1.
- Glycerol-3-phosphate + Dodecanoyl-ACP → 1-dodecanoyl-sn-glycerol 3-phosphate + ACP in the cytosol. glycerol-3-phosphate acyltransferase (C12:0) (EC 2.3.1.15), encoded by AEB11589.1.
- tetradecenoate + ATP + ACP → PPi + AMP + 2 H+ + Tetradecenoyl-ACP in the cytosol. acyl-[acyl-carrier-protein] synthetase  (n-C14:1) (EC 6.2.1.20), encoded by AEB11589.1.
- Tetradecenoyl-ACP + 2 H+ + Glycerol-3-phosphate → 1-tetradec-7-enoyl-sn-glycerol 3-phosphate + ACP in the cytosol. glycerol-3-phosphate acyltransferase (C14:1) (EC 2.3.1.15), encoded by AEB11589.1.
- 0.0311453 phosphatidylethanolamine dioctadecanoyl + 0.0311453 Phosphatidylglycerol dioctadecanoyl + 0.00280616 Mn2+ + 0.00280616 Zn2+ + 0.00280616 Co2+ + 0.0250106 core oligosaccharide lipid A + 0.00280616 Ca2+ + 0.0311453 Stearoylcardiolipin (B. subtilis) + 0.00280616 Cl- + 0.00280616 Calomide + 0.00280616 Tetrahydrofolate + 0.00280616 Ubiquinone-8 + 0.00280616 Heme + 0.00280616 Fe2+ + 0.0250106 Peptidoglycan polymer (n subunits) + 0.00280616 Menaquinone 8 + 0.00280616 Riboflavin + 0.00280616 NAD + 0.00280616 Siroheme + 40.1102 ATP + 0.219088 L-Glutamate + 0.0908319 UTP + 0.00280616 FMN + 0.00280616 Spermidine + 0.00280616 CoA + 0.00280616 Sulfate + 0.427934 L-Alanine + DNA replication + 0.211073 L-Threonine + 0.00280616 10-Formyltetrahydrofolate + 0.00280616 Pyridoxal phosphate + 0.00280616 BIOT + 0.00280616 ACP + 0.246697 L-Arginine + 0.00280616 S-Adenosyl-L-methionine + 0.0157642 TTP + Protein biosynthesis + 0.135407 GTP + 0.375389 L-Leucine + 0.00280616 GSH + 0.00280616 Cu2+ + 0.200831 L-Aspartate + 0.184355 L-Proline + 0.0841036 CTP + 0.00280616 2-Demethylmenaquinone 8 + 0.241799 L-Isoleucine + 0.219088 L-Glutamine + 0.00280616 NADP + 0.00280616 5-Methyltetrahydrofolate + 0.50987 Glycine + 0.154519 L-Phenylalanine + RNA transcription + 0.00280616 Putrescine + 0.0162769 dCTP + 0.200831 L-Asparagine + 0.127801 L-Methionine + 0.00280616 UDP-N-acetylglucosamine + 0.0157642 dATP + 0.352233 L-Valine + 0.0250106 Bactoprenyl diphosphate + 0.120677 L-Tyrosine + 0.0472019 L-Tryptophan + 0.0162769 dGTP + 0.00280616 fe3 + 0.0761465 L-Cysteine + 0.00280616 TPP + 0.0792636 L-Histidine + 35.5403 H2O + 0.00280616 FAD + 0.179456 L-Serine + 0.00280616 K+ + 0.285438 L-Lysine + 0.00280616 Mg → Biomass + 0.00280616 apo-ACP + 40 ADP + 40 H+ + 0.4846 PPi + 39.9972 Phosphate + 0.00280616 Dimethylbenzimidazole + 0.0250106 Peptidoglycan polymer (n-1 subunits) + 0.00280616 Cobinamide in the cytosol. biomass, no gene assigned.
- Peptidoglycan polymer (n-1 subunits) + Undecaprenyl-diphospho-N-acetylmuramoyl--N-acetylglucosamine-L-ala-D-glu-meso-2-6-diaminopimeloyl-D-ala-D-ala ⇌ Peptidoglycan polymer (n subunits) + Bactoprenyl diphosphate in the cytosol. Peptidoglycan subunit synthesis, encoded by AEB11328.1.
- (O16 antigen)x2 undecaprenyl diphosphate + O16 antigen undecaprenyl diphosphate ⇌ Bactoprenyl diphosphate + (O16 antigen)x3 undecaprenyl diphosphate in the cytosol. O16 antigen polymerase (periplasm), encoded by AEB12372.1 or AEB12555.1.
- 2 O16 antigen undecaprenyl diphosphate ⇌ Bactoprenyl diphosphate + (O16 antigen)x2 undecaprenyl diphosphate in the cytosol. O16 antigen polymerase (periplasm), encoded by AEB12372.1 or AEB12555.1.
- → DNA replication in the cytosol. DNA replication, encoded by (AEB10873.1 and AEB10766.1 and AEB10850.1 and AEB11320.1 and AEB11708.1 and AEB11009.1 and AEB11181.1 and (AEB12953.1 or AEB11579.1) and AEB12324.1 and AEB11767.1 and AEB11795.1 and AEB10767.1 and AEB11955.1 and AEB12887.1) or AEB11635.1.
- gly-asp-L + H2O ⇌ Glycine + L-Aspartate in the cytosol. aminopeptidase (EC 3.4.13.18), encoded by AEB12439.1 or AEB12366.1 or AEB11948.1 or AEB11321.1.
- Gly-Phe + H2O ⇌ L-Phenylalanine + Glycine in the cytosol. Gly-Phe aminopeptidase (EC 3.4.11.2), encoded by AEB12439.1 or AEB12366.1 or AEB11948.1 or AEB11321.1.
- L-alanylglycine + H2O ⇌ L-Alanine + Glycine in the cytosol. aminopeptidase (EC 3.4.13.18), encoded by AEB12439.1 or AEB12366.1 or AEB11948.1 or AEB11321.1.
- Gly-Tyr + H2O ⇌ L-Tyrosine + Glycine in the cytosol. Gly-Try aminopeptidase (EC 3.4.11.2), encoded by AEB12439.1 or AEB12366.1 or AEB11948.1 or AEB11321.1.
- Gly-Gln + H2O ⇌ Glycine + L-Glutamine in the cytosol. aminopeptidase (EC 3.4.13.18), encoded by AEB12439.1 or AEB12366.1 or AEB11948.1 or AEB11321.1.
- Gly-Cys + H2O ⇌ Glycine + L-Cysteine in the cytosol. Gly-Cys aminopeptidase (EC 3.4.11.2), encoded by AEB12439.1 or AEB12366.1 or AEB11948.1 or AEB11321.1.
- gly-glu-L + H2O ⇌ L-Glutamate + Glycine in the cytosol. methionyl aminopeptidase, encoded by AEB12439.1 or AEB12366.1 or AEB11948.1 or AEB11321.1.
- 10-Formyltetrahydrofolate + ATP + L-Glutamate → 10-Formyl-THF-L-glutamate + ADP + Phosphate + H+ in the cytosol. 10-Formyltetrahydrofolate:L-glutamate ligase (ADP-forming) (EC 6.3.2.12, 6.3.2.17), encoded by (AEB11752.1 or AEB11045.1) and (AEB11752.1 or AEB11045.1).
- ala-L-glu-L + H2O ⇌ L-Glutamate + L-Alanine in the cytosol. methionyl aminopeptidase, encoded by AEB12439.1 or AEB12366.1 or AEB11948.1 or AEB11321.1.
- L-Glutamate + H+ + L-3-Cyanoalanine → gamma-Glutamyl-3-aminopropiononitrile + H2O + CO2 in the cytosol. gamma-glutamyltranspeptidase family protein (EC 2.3.2.2), encoded by AEB12956.1.
- ala-L-Thr-L + H2O ⇌ L-Threonine + L-Alanine in the cytosol. methionyl aminopeptidase, encoded by AEB12439.1 or AEB12366.1 or AEB11948.1 or AEB11321.1.
- Ala-Gln + H2O ⇌ L-Alanine + L-Glutamine in the cytosol. aminopeptidase (EC 3.4.13.18), encoded by AEB12439.1 or AEB12366.1 or AEB11948.1 or AEB11321.1.
- ala-L-asp-L + H2O ⇌ L-Alanine + L-Aspartate in the cytosol. aminopeptidase (EC 3.4.13.18), encoded by AEB12439.1 or AEB12366.1 or AEB11948.1 or AEB11321.1.
- Ala-His + H2O ⇌ L-Alanine + L-Histidine in the cytosol. aminopeptidase (EC 3.4.13.18), encoded by AEB12439.1 or AEB12366.1 or AEB11948.1 or AEB11321.1.
- met-L-ala-L + H2O + H+ ⇌ L-Alanine + L-Methionine in the cytosol. methionyl aminopeptidase, encoded by AEB12439.1 or AEB12366.1 or AEB11948.1 or AEB11321.1.
- Gly-Met + H2O ⇌ Glycine + L-Methionine in the cytosol. aminopeptidase (EC 3.4.13.18), encoded by AEB12439.1 or AEB12366.1 or AEB11948.1 or AEB11321.1.
- Gly-Leu + H2O ⇌ Glycine + L-Leucine in the cytosol. Gly-Leu aminopeptidase (EC 3.4.11.2), encoded by AEB12439.1 or AEB12366.1 or AEB11948.1 or AEB11321.1.
- gly-asn-L + H2O ⇌ L-Asparagine + Glycine in the cytosol. methionyl aminopeptidase, encoded by AEB12439.1 or AEB12366.1 or AEB11948.1 or AEB11321.1.
- glutaredoxin (reduced) + ADP ⇌ dADP + glutaredoxin (oxidized) + H2O in the cytosol. ribonucleoside-diphosphate reductase (ADP) (glutaredoxin), encoded by AEB10877.1.
- H+ + dATP + GMP ⇌ GDP + dADP in the cytosol. guanylate kinase (GMP:dATP), encoded by AEB12359.1.
- CDP + glutaredoxin (reduced) ⇌ H2O + dCDP + glutaredoxin (oxidized) in the cytosol. ribonucleoside-diphosphate reductase (CDP) (glutaredoxin), encoded by AEB10877.1.
- UDP + glutaredoxin (reduced) ⇌ H2O + dUDP + glutaredoxin (oxidized) in the cytosol. ribonucleoside-diphosphate reductase (UDP) (glutaredoxin), encoded by AEB10877.1.
- 3-phosphoadenylylsulfate + glutaredoxin (reduced) ⇌ Adenosine 3-5-bisphosphate + H+ + Sulfite + glutaredoxin (oxidized) in the cytosol. phosphoadenylyl-sulfate reductase (glutaredoxin) (EC 1.8.4.8), encoded by AEB10877.1.
- H2O + Adenosine 3-5-bisphosphate → Phosphate + AMP in the cytosol. Adenosine 3',5'-bisphosphate 3'-phosphohydrolase (EC 3.1.3.7), no gene assigned.
- 3 Oxidizedferredoxin + 3 H2O + H2S ⇌ 3 Reducedferredoxin + 6 H+ + Sulfite in the cytosol. sulphite reductase (EC 1.8.7.1), encoded by AEB12602.1.
- FADH2 + Ubiquinone-8 → FAD + Ubiquinol-8 + H+ in the cytosol. succinate dehyrdogenase, encoded by AEB12352.1 or AEB12353.1.
- 1-tetradecanoyl-sn-glycerol 3-phosphate + H+ + Myristoyl-ACP → 1,2-ditetradecanoyl-sn-glycerol 3-phosphate + ACP in the cytosol. 1-tetradecanoyl-sn-glycerol 3-phosphate O-acyltransferase (n-C14:0) (EC 2.3.1.51), encoded by AEB11178.1.
- CTP + 1,2-ditetradecanoyl-sn-glycerol 3-phosphate → CDP-1,2-ditetradecanoylglycerol + PPi + H+ in the cytosol. CDP-diacylglycerol synthetase (n-C14:0) (EC 2.7.7.41), encoded by AEB11934.1.
- 1,2-diisohexadecanoyl-sn-glycerol 3-phosphate + CTP → CDP-1,2-diisohexadecanoylglycerol + PPi + H+ in the cytosol. isohexadecanoyl-phosphatidate cytidylyltransferase (EC 2.7.7.41), encoded by AEB11934.1.
- S-Adenosyl-L-methionine + Tetrahydropteroyltri-L-glutamate → S-Adenosyl-homocysteine + 5-Methyltetrahydropteroyltri-L-glutamate + H+ in the cytosol. Methyltransferase (EC 2.1.1.-), encoded by AEB11899.1.
- 1,2-ditetradec-7-enoyl-sn-glycerol 3-phosphate + CTP → CDP-1,2-ditetradec-7-enoylglycerol + PPi + H+ in the cytosol. CDP-diacylglycerol synthetase (n-C14:1) (EC 2.7.7.41), encoded by AEB11934.1.
- 6-methyl-trans-oct-2-enoyl-ACP + NADH + H+ → 6-methyl-octanoyl-ACP + NAD in the cytosol. 6-methyl-trans-oct-2-enoyl-ACP:NAD+ oxidoreductase (A-specific) (EC 1.3.1.0), encoded by AEB11105.1.
- 5-methyl-3-hydroxy-hexanoyl-ACP ⇌ 5-methyl-trans-hex-2-enoyl-ACP + H2O in the cytosol. 5-methyl-3-hydroxy-hexanoyl-ACP hydro-lyase (EC 4.2.1.0), encoded by AEB11097.1.
- NADH + H+ + 5-methyl-trans-hex-2-enoyl-ACP → 5-methyl-hexanoyl-ACP + NAD in the cytosol. 5-methyl-trans-hex-2-enoyl-ACP:NAD+ oxidoreductase (A-specific) (EC 1.3.1.0), encoded by AEB11105.1.
- H2S2O3 + trdrd + O-Acetyl-L-serine → Acetate + Sulfite + trdox + H+ + L-Cysteine in the cytosol. O3-acetyl-L-serine:thiosulfate 2-amino-2-carboxyethyltransferase (reducing, L-cysteine-forming) (EC 2.5.1.47, 2.5.1.49), encoded by AEB11387.1 or AEB11383.1.
- Glycerophosphoglycerol + H2O → Glycerol + H+ + Glycerol-3-phosphate in the cytosol. Glycerophosphodiester phosphodiesterase (Glycerophosphoglycerol) (EC 3.1.4.46), encoded by AEB12717.1.
- Glycerol-3-phosphate + Menaquinone 8 → Glycerone-phosphate + Menaquinol 8 in the cytosol. glycerol-3-phosphate dehydrogenase (menaquinone-8) (EC 1.1.99.5), encoded by AEB11409.1.
- Fumarate + Menaquinol 8 ⇌ Succinate + Menaquinone 8 in the cytosol. fumarate reductase (EC 1.3.99.1), encoded by AEB12352.1 and AEB12353.1.
- Fumarate + 2-Demethylmenaquinol 8 ⇌ Succinate + 2-Demethylmenaquinone 8 in the cytosol. fumarate reductase (EC 1.3.99.1), encoded by AEB12352.1 and AEB12353.1.
- 2-Demethylmenaquinone 8 + NADH + H+ → 2-Demethylmenaquinol 8 + NAD in the cytosol. quinone reductase (EC 1.6.5.2, 1.6.5.3), encoded by AEB12698.1 or AEB11325.1.
- Glycolate + 2-Demethylmenaquinone 8 → Glyoxalate + 2-Demethylmenaquinol 8 in the cytosol. Glycolate oxidase, encoded by AEB11779.1 and AEB11169.1 and AEB12284.1.
- H2O + NAD + Glyoxalate ⇌ Oxalate + NADH + 2 H+ in the cytosol. aldehyde dehydrogenase (glyoxylate, NAD), encoded by AEB12019.1 or AEB11660.1.
- Glycolate + Ubiquinone-8 ⇌ Glyoxalate + Ubiquinol-8 in the cytosol. Glycolate oxidase, encoded by AEB11779.1 and AEB11169.1 and AEB12284.1.
- NH3 + Glyoxalate → H2O + Iminoglycine in the cytosol. RXN-13329, no gene assigned.
- Menaquinone 8 + NADH + H+ → Menaquinol 8 + NAD in the cytosol. NADH dehydrogenase (menaquinone-8 & 0 protons) (EC 1.6.5.3), encoded by AEB12698.1 or AEB11325.1.
- L-Lactate + Menaquinone 8 → Pyruvate + Menaquinol 8 in the cytosol. L-Lactate dehydrogenase (menaquinone) (EC 1.1.2.3), encoded by AEB11000.1.
- UTP + Pyruvate → UDP + Phosphoenolpyruvate + H+ in the cytosol. UTP:pyruvate 2-O-phosphotransferase (EC 2.7.1.40), encoded by AEB10769.1.
- Pyruvate + CTP → Phosphoenolpyruvate + H+ + CDP in the cytosol. CTP:pyruvate 2-O-phosphotransferase (EC 2.7.1.40), encoded by AEB10769.1.
- H2O + ATP + CO2 + Pyruvate → ADP + Phosphate + Oxaloacetate + 2 H+ in the cytosol. pyruvate carboxylase, no gene assigned.
- Glycolate + Menaquinone 8 → Glyoxalate + Menaquinol 8 in the cytosol. Glycolate oxidase, encoded by AEB11779.1 and AEB11169.1 and AEB12284.1.
- Glycerophosphoserine + H2O ⇌ L-Serine + H+ + Glycerol-3-phosphate in the cytosol. Glycerophosphodiester phosphodiesterase (Glycerophosphoserine) (EC 3.1.4.46), encoded by AEB12717.1.
- L-Serine + CDP-1,2-dioctadecanoylglycerol → CMP + 2 H+ + phosphatidylserine dioctadecanoyl in the cytosol. Phosphatidylserine syntase (n-C18:0) (EC 2.7.8.8), no gene assigned.
- phosphatidylserine dioctadecanoyl + 2 H+ → CO2 + phosphatidylethanolamine dioctadecanoyl in the cytosol. Phosphatidylserine decarboxylase (n-C18:0) (EC 4.1.1.65), no gene assigned.
- Palmitoyl-ACP + 2 H+ + Glycerol-3-phosphate → 1-hexadecanoyl-sn-glycerol 3-phosphate + ACP in the cytosol. glycerol-3-phosphate acyltransferase (C16:0) (EC 2.3.1.15), encoded by AEB11589.1.
- Glycerol-3-phosphate + CDP-1,2-dioctadecanoylglycerol → CMP + Phosphatidylglycerophosphate dioctadecanoyl in the cytosol. Phosphatidylglycerol synthase (n-C18:0) (EC 2.7.8.5), no gene assigned.
- Phosphatidylglycerophosphate dioctadecanoyl + H2O → Phosphate + H+ + Phosphatidylglycerol dioctadecanoyl in the cytosol. phosphatidylglycerol phosphate phosphatase (n-C18:0) (EC 3.1.3.27), no gene assigned.
- 2 Phosphatidylglycerol dioctadecanoyl → Glycerol + Stearoylcardiolipin (B. subtilis) in the cytosol. stearoyl-cardiolipin synthase, no gene assigned.
- 7-methyl-3-hydroxy-octanoyl-ACP ⇌ H2O + 7-methyl-trans-oct-2-enoyl-ACP in the cytosol. 7-methyl-3-hydroxy-octanoyl-ACP hydro-lyase (EC 4.2.1.0), encoded by AEB11097.1.
- NADH + 7-methyl-trans-oct-2-enoyl-ACP + H+ → NAD + 7-methyl-octanoyl-ACP in the cytosol. 7-methyl-trans-oct-2-enoyl-ACP:NAD+ oxidoreductase (A-specific) (EC 1.3.1.0), encoded by AEB11105.1.
- 12-methyl-trans-tetra-dec-2-enoyl-ACP + NADH + H+ → 12-methyl-tetra-decanoyl-ACP + NAD in the cytosol. 12-methyl-trans-tetra-dec-2-enoyl-ACP:NAD+ oxidoreductase (A-specific) (EC 1.3.1.0), encoded by AEB11105.1.
- 2 GSH + Arsenate + H+ ⇌ Oxidized glutathione + Arsenite + H2O in the cytosol. arsenate reductase, encoded by AEB10877.1.
- Selenomethionine + H2O + ATP → Se-Adenosylselenomethionine + Phosphate + PPi + H+ in the cytosol. ATP:L-selenomethione S-adenosyltransferase (EC 2.5.1.6), encoded by AEB11373.1.
- Palmitoyllipoteichoic acid (n=24), linked, unsubstituted + 24 UDP-N-acetylglucosamine ⇌ Palmitoyllipoteichoic acid (n=24), linked, N-acetyl-D-glucosamine + 24 UDP in the cytosol. palmitoyl-lipoteichoic acid synthesis (n=24), linked, N-acetylglucosamine substituted (EC 2.7.8.-), encoded by AEB12316.1.
- gly-pro-L + H2O → L-Proline + Glycine in the cytosol. methionyl aminopeptidase, encoded by AEB12439.1 or AEB12366.1 or AEB11948.1 or AEB11321.1.
- L-Proline + Ubiquinone-8 → H+ + 1-Pyrroline-5-carboxylate + Ubiquinol-8 in the cytosol. proline oxidase (EC 1.5.1.2), encoded by AEB12864.1.
- fa4 + ATP + CoA → fa4coa + PPi + AMP in the cytosol. FACOAL150(anteiso) (EC 6.2.1.3), encoded by AEB12043.1 or AEB12123.1 or AEB12124.1 or AEB10803.1 or AEB12868.1.
- 1,2-diisotetradecanoyl-sn-glycerol 3-phosphate + CTP → CDP-1,2-diisotetradecanoylglycerol + PPi + H+ in the cytosol. isotetradecanoyl-phosphatidate cytidylyltransferase (EC 2.7.7.41), encoded by AEB11934.1.
- L-Lactate + Ubiquinone-8 → Pyruvate + Ubiquinol-8 in the cytosol. lactate oxidation (EC 1.1.2.3), encoded by AEB11000.1.
- Anteisopentadecanoyllipoteichoic acid (n=24), linked, unsubstituted + 24 UDP-N-acetylglucosamine ⇌ Anteisopentadecanoyllipoteichoic acid (n=24), linked, N-acetyl-D-glucosamine + 24 UDP in the cytosol. anteisopentadecanoyl-lipoteichoic acid synthesis (n=24), linked, N-acetylglucosamine substituted (EC 2.7.8.-), encoded by AEB12316.1.
- 8-methyl-trans-dec-2-enoyl-ACP + NADH + H+ → 8-methyl-decanoyl-ACP + NAD in the cytosol. 8-methyl-trans-dec-2-enoyl-ACP:NAD+ oxidoreductase (A-specific) (EC 1.3.1.0), encoded by AEB11105.1.
- 14-methyl-trans-pentadec-2-enoyl-ACP + NADH + H+ → 14-methyl-pentadecanoyl-ACP + NAD in the cytosol. 14-methyl-trans-pentadec-2-enoyl-ACP:NAD+ oxidoreductase (A-specific) (EC 1.3.1.0), encoded by AEB11105.1.
- 13-methyl-trans-tetra-dec-2-enoyl-ACP + NADH + H+ → 13-methyl-tetra-decanoyl-ACP + NAD in the cytosol. 13-methyl-trans-tetra-dec-2-enoyl-ACP:NAD+ oxidoreductase (A-specific) (EC 1.3.1.0), encoded by AEB11105.1.
- Undecaprenyl-diphospho-N-acetylmuramoyl-(N-acetylglucosamine)-L-alanyl-D-glutamyl-L-lysyl-D-alanyl-D-alanine + ATP + NH3 → Undecaprenyl-diphospho-N-acetylmuramoyl-(N-acetylglucosamine)-L-alanyl-D-glutaminyl-L-lysyl-D-alanyl-D-alanine + ADP + Phosphate + H+ in the cytosol. Undecaprenyl-diphospho-N-acetylmuramoyl-(N-acetylglucosamine)- (EC 6.3.1.2), encoded by AEB11762.1.
- APS + trdrd → AMP + H+ + Sulfite + trdox in the cytosol. AMP,sulfite:thioredoxin-disulfide oxidoreductase(adenosine-5'-phosphosulfate-forming) (EC 1.8.4.10), encoded by AEB12599.1.
- 10-methyl-trans-undec-2-enoyl-ACP + NADH + H+ → 10-methyl-undecanoyl-ACP + NAD in the cytosol. 10-methyl-trans-undec-2-enoyl-ACP:NAD+ oxidoreductase (A-specific) (EC 1.3.1.0), encoded by AEB11105.1.
- 6-methyl-trans-hept-2-enoyl-ACP + NADH + H+ → 6-methyl-heptanoyl-ACP + NAD in the cytosol. 6-methyl-trans-hept-2-enoyl-ACP:NAD+ oxidoreductase (A-specific) (EC 1.3.1.0), encoded by AEB11105.1.
- 11-methyl-3-hydroxy-dodecanoyl-ACP ⇌ 11-methyl-trans-dodec-2-enoyl-ACP + H2O in the cytosol. 11-methyl-3-hydroxy-dodecanoyl-ACP hydro-lyase (EC 4.2.1.0), encoded by AEB11097.1.
- NADH + H+ + 11-methyl-trans-dodec-2-enoyl-ACP → 11-methyl-dodecanoyl-ACP + NAD in the cytosol. 11-methyl-trans-dodec-2-enoyl-ACP:NAD+ oxidoreductase (A-specific) (EC 1.3.1.0), encoded by AEB11105.1.
- → RNA transcription in the cytosol. RNA transcription, encoded by (AEB11198.1 or AEB11199.1) and AEB11785.1 and AEB12195.1 and AEB12433.1 and (AEB11198.1 or AEB11199.1) and AEB11606.1 and AEB11987.1.
- (R)-3-hydroxy-cis-dodec-5-enoyl-[acyl-carrier protein] ⇌ trans-3-cis-5-dodecenoyl-[acyl-carrier protein] + H2O in the cytosol. 3-hydroxyacyl-[acyl-carrier-protein] dehydratase (n-C12:1) (EC 4.2.1.61), encoded by AEB11097.1.
- NAD + Homoisocitrate ⇌ Oxaloglutarate + NADH + H+ in the cytosol. (1R,2S)-1-hydroxybutane-1,2,4-tricarboxylate:NAD+ oxidoreductase (decarboxylating) (EC 1.1.1.155, 1.1.1.87), encoded by AEB12268.1.
- H+ + Oxaloglutarate → CO2 + 2-Oxoadipate in the cytosol. (1R,2S)-1-hydroxybutane-1,2,4-tricarboxylate:NAD+ oxidoreductase (decarboxylating) (EC 1.1.1.87), encoded by AEB12268.1.
- O2 + 4 H+ + 4 Cytochrome c2+ → 2 H2O + 4 Cytochrome c3+ in the cytosol. Ferrocytochrome-c:oxygen oxidoreductase (EC 1.7.2.1, 1.9.3.1), encoded by AEB12690.1 or AEB12695.1 or AEB12694.1 or AEB12691.1 or AEB12693.1 or AEB12696.1 or AEB12691.1.
- applipoprotein + phosphatidylethanolamine dihexadecanoyl ⇌ Lipoprotein + 2-Acyl-sn-glycero-3-phosphoethanolamine (n-C16:0) + H+ in the cytosol. apolipoprotein N-acyltransferase (phosphatidylethanolamine, periplasm), encoded by AEB11650.1.
- Phosphatidylglycerol dihexadecanoyl + applipoprotein ⇌ 2-Acyl-sn-glycero-3-phosphoglycerol hexadecanoyl + H+ + Lipoprotein in the cytosol. apolipoprotein N-acyltransferase (phosphatidylglycerol, periplasm), encoded by AEB11650.1.